One subsystem of iCBI665 (debolina27/UCYN-A-symbiosis-metabolic-modeling), a genome-scale metabolic model of an organism or community that the file does not name: 43 reactions and 36 genes.
The model file names no subsystems; reactions are grouped by the subsystem or pathway that their identifiers have in BiGG, VMH, KEGG or MetaCyc, so a group may be only a fragment of its pathway.

reaction | equation | compartment | EC | gene rule | PMID
Protoporphyrin ferro-lyase | Fe2+ + Protoporphyrin → 2 H+ + Heme_c | cytosol | 4.99.1.1 | UCYN_06750 | -
protoheme IX farnesyltransferase | Farnesyldiphosphate + H2O + Heme_c ⇌ PPi + hemeO | cytosol | 2.5.1.- | UCYN_05300 | -
precorrin-6Y:NADP+ oxidoreductase | NADP + Precorrin 6B ⇌ NADPH + H+ + Precorrin 6A | cytosol | 1.3.1.54 | UCYN_12690 | -
S-Adenosyl-L-methionine:1-precorrin-6Y C5,15-methyltransferase | Precorrin 6B + 2 S-Adenosyl-L-methionine → 2 S-Adenosyl-homocysteine + CO2 + Precorrin 8 + 2 H+ | cytosol | 2.1.1.132 | UCYN_07680 | -
precorrin-3B C17-methyltransferase | S-Adenosyl-L-methionine + Precorrin 3A ⇌ S-Adenosyl-homocysteine + H+ + Cobalt-precorrin 4 | cytosol | 2.1.1.131 | UCYN_04760 | -
cobalt-precorrin-4 methyltransferase | S-Adenosyl-L-methionine + Cobalt-precorrin 4 ⇌ S-Adenosyl-homocysteine + Cobalt-precorrin 5 | cytosol | 2.1.1.133 | UCYN_12140 | -
Precorrin 8X 11,12-methylmutase | Precorrin 8 + H+ → Hydrogenobyrinate | cytosol | 5.4.1.2, 5.4.99.61 | UCYN_07670 | -
hydrogenobyrinic acid a,c-diamide synthase | 2 L-Glutamine + Hydrogenobyrinate + 2 H2O + 2 ATP → 2 Phosphate + 2 ADP + Hydrogenobyrinate diamide + 2 L-Glutamate + 2 H+ | cytosol | 6.3.5.9 | UCYN_12680 | -
L-Glutamate:tRNA(Glu) ligase (AMP-forming) | L-Glutamate + tRNA-Glu + ATP → PPi + AMP + L-Glutamyl-tRNA-Glu | cytosol | 6.1.1.17, 6.1.1.24 | UCYN_09200 | -
L-glutamate-semialdehyde: NADP+ | NADPH + L-Glutamyl-tRNA-Glu + H+ → tRNA-Glu + NADP + L-Glutamate1-semialdehyde | cytosol | 1.2.1.70 | UCYN_09370 | -
(S)-4-Amino-5-oxopentanoate 4,5-aminomutase | 5-Aminolevulinate ⇌ L-Glutamate1-semialdehyde | cytosol | 5.4.3.8 | UCYN_05760 | -
Cobyrinic acid A,C-diamide synthase | 2 L-Glutamine + Cobyrinate + 2 H2O + 2 ATP ⇌ 2 Phosphate + 2 ADP + Cob(II)yrinate diamide + 2 L-Glutamate + 2 H+ | cytosol | 6.3.5.11 | UCYN_12680 | -
hydrogenobyrinic-acid-a,c-diamide:cobalt cobalt-ligase (ADP-forming) | Co2+ + H2O + Hydrogenobyrinate diamide + ATP → Phosphate + ADP + Cob(II)yrinate diamide + 3 H+ | cytosol | 6.6.1.2 | UCYN_10120 | -
L-threonine-O-3-phosphate carboxy-lyase | L-Threonine phosphate + H+ → CO2 + (R)-1-Aminopropan-2-yl phosphate | cytosol | 4.1.1.81 | UCYN_03030 | -
adenosylcobyric acid:(R)-1-aminopropan-2-yl phosphate ligase | Adenosylcobyric acid + (R)-1-Aminopropan-2-yl phosphate + ATP → Phosphate + ADP + Adenosyl cobinamide phosphate + 2 H+ | cytosol | 6.3.1.10 | UCYN_10160 | -
Adenosyl cobinamide phosphate guanyltransferase | H+ + GTP + Adenosyl cobinamide phosphate → PPi + Adenosylcobinamide-GDP | cytosol | 2.7.7.62 | UCYN_11490 | -
Adenosylcobalamin 5'-phosphate synthase | alpha-Ribazole + Adenosylcobinamide-GDP → Calomide + GMP | cytosol | 2.7.8.26 | UCYN_12400 | -
ATP:cob(I)yrinic acid-a,c-diamide Cobeta-adenosyltransferase | ATP + Cob(I)yrinate diamide → H+ + Triphosphate + Adenosyl cobyrinate diamide | cytosol | 2.5.1.17 | UCYN_03660 | -
adenosylcobyric acid synthase (glutamine-hydrolysing) | 4 L-Glutamine + 4 H2O + 4 ATP + Adenosyl cobyrinate diamide → 4 Phosphate + 4 H+ + 4 ADP + Adenosylcobyric acid + 4 L-Glutamate | cytosol | 6.3.5.10 | UCYN_07840 | -
adenosylcobinamide amidohydrolase | 1-Aminopropan-2-ol + Adenosylcobyric acid ⇌ Adenosyl cobinamide + H2O | cytosol | 3.5.1.90 | UCYN_10160 | -
Adenosyl cobinamide kinase | Adenosyl cobinamide + ATP → Adenosyl cobinamide phosphate + ADP + H+ | cytosol | 2.7.1.156 | UCYN_11490 | -
adenosylcobyric acid:(R)-1-aminopropan-2-ol ligase (ADP-forming) | Adenosylcobyric acid + ATP + 1-Aminopropan-2-ol → Phosphate + ADP + Adenosyl cobinamide + H+ | cytosol | 6.3.1.10 | UCYN_10160 | -
Mg-protoporphyrin IX magnesium-lyase | H2O + Protoporphyrin + Mg + ATP → Phosphate + ADP + Mg-protoporphyrin IX + 2 H+ | cytosol | 6.6.1.1 | UCYN_00100 | -
S-adenosyl-L-methionine:magnesium-protoporphyrin-IX | S-Adenosyl-L-methionine + Mg-protoporphyrin IX → Mg-Protoporphyrin IX 13-monomethyl ester + S-Adenosyl-homocysteine | cytosol | 2.1.1.11 | UCYN_08000 | -
magnesium-protoporphyrin-IX 13-monomethyl ester,NADPH:oxygen | NADPH + Mg-Protoporphyrin IX 13-monomethyl ester + O2 + H+ → NADP + H2O + 13(1)-Hydroxy-Mg-protoporphyrin IX 13-monomethyl ester | cytosol | 1.14.13.81 | UCYN_08810 and UCYN_11800 | -
magnesium-protoporphyrin-IX 13-monomethyl ester,NADPH:oxygen | NADPH + 13(1)-Hydroxy-Mg-protoporphyrin IX 13-monomethyl ester + O2 + H+ → 2 H2O + 13(1)-Oxo-Mg-protoporphyrin IX 13-monomethyl ester + NADP | cytosol | 1.14.13.81 | UCYN_08810 and UCYN_11800 | -
magnesium-protoporphyrin-IX 13-monomethyl ester,NADPH:oxygen | NADPH + 13(1)-Oxo-Mg-protoporphyrin IX 13-monomethyl ester + O2 + H+ → 2 H2O + NADP + Divinylprotochlorophyllide | cytosol | 1.14.13.81 | UCYN_08810 and UCYN_11800 | -
chlorophyllide-a:NADP+ oxidoreductase | NADPH + H+ + Divinylprotochlorophyllide → NADP + Protochlorophyllide | cytosol | 1.3.1.75 | UCYN_10050 | -
protochlorophyllide reductase | 3 H2O + Protochlorophyllide + 2 ATP ⇌ 2 Phosphate + Chlorophyllide + 2 ADP + 0.5 O2 + H+ | cytosol | 1.18.-.-, 1.3.7.7 | UCYN_05200 and UCYN_07820 and UCYN_07810 | -
chlorophyllide-a:phytyl-diphosphate phytyltransferase | Chlorophyllide + Phytyl diphosphate + H+ ⇌ PPi + Chlorophyll a | cytosol | 2.5.1.62 | UCYN_08890 | -
5-Aminolevulinate hydro-lyase(adding 5-aminolevulinate and | 2 5-Aminolevulinate → H+ + 2 H2O + Porphobilinogen | cytosol | 4.2.1.24 | UCYN_02330 | -
Porphobilinogen ammonia-lyase (polymerizing) | 4 Porphobilinogen + H2O → Hydroxymethylbilane + 4 NH3 | cytosol | 2.5.1.61, 4.3.1.8 | UCYN_09770 | -
Hydroxymethylbilane hydro-lyase(cyclizing) | Hydroxymethylbilane → H2O + UroporphyrinogenIII | cytosol | 4.2.1.75 | UCYN_09700 | -
Uroporphyrinogen-III carboxy-lyase | 4 H+ + UroporphyrinogenIII → 4 CO2 + CoproporphyrinogenIII | cytosol | 4.1.1.37 | UCYN_03370 | -
Coproporphyrinogen:oxygen oxidoreductase(decarboxylating) | 2 H+ + O2 + CoproporphyrinogenIII → 2 H2O + 2 CO2 + ProtoporphyrinogenIX | cytosol | 1.3.3.3 | UCYN_12030 | -
S-Adenosyl-L-methionine:uroporphyrin-III C-methyltransferase | 2 S-Adenosyl-L-methionine + UroporphyrinogenIII → 2 S-Adenosyl-homocysteine + Precorrin 2 + 2 H+ | cytosol | 2.1.1.107 | UCYN_01840 and UCYN_09700 | -
S-adenosyl-L-methionine:cobalt-factor-II C20-methyltransferase | Precorrin 2 + S-Adenosyl-L-methionine → S-Adenosyl-homocysteine + H+ + Precorrin 3A | cytosol | 2.1.1.130 | UCYN_03200 | -
sirohydrochlorin cobalt-lyase | Sirohydrochlorin + 2 H+ + Co2+ ⇌ Precorrin 2 | cytosol | 4.99.1.3 | UCYN_05400 | -
Nicotinate-nucleotide:dimethylbenzimidazole | Nicotinate ribonucleotide + Dimethylbenzimidazole ⇌ alpha-Ribazole 5'-phosphate + H+ + Niacin | cytosol | 2.4.2.21 | UCYN_03880 | -
precorrin-8X methylmutase | Cobalt-precorrin 8 ⇌ Cobyrinate | cytosol | 5.4.1.2, 5.4.99.60 | UCYN_07670 | -
precorrin-6A reductase | NADPH + Cobalt-precorrin 6 + H+ ⇌ NADP + Cobalt-precorrin 6B | cytosol | 1.3.1.54 | UCYN_12690 | -
S-Adenosyl-L-methionine:precorrin-3B C17-methyltransferase | S-Adenosyl-L-methionine + Precorrin 3B → S-Adenosyl-homocysteine + 2 H+ + Precorrin 4 | cytosol | 2.1.1.131 | UCYN_04760 | -
S-adenosyl-L-methionine:precorrin-4 C11 methyltransferase | S-Adenosyl-L-methionine + Precorrin 4 → S-Adenosyl-homocysteine + Precorrin 5 + H+ | cytosol | 2.1.1.133 | UCYN_12140 | -

Genes: UCYN_03370, UCYN_09200, UCYN_07840, UCYN_10160, UCYN_10120, UCYN_12030, UCYN_06750, UCYN_12690, UCYN_07680, UCYN_03030, UCYN_03200, UCYN_09770, UCYN_08890, UCYN_05200, UCYN_07820, UCYN_07810, UCYN_05760, UCYN_12680, UCYN_08810, UCYN_11800, UCYN_03660, UCYN_00100, UCYN_09700, UCYN_10050, UCYN_02330, UCYN_03880, UCYN_05400, UCYN_04760, UCYN_12140, UCYN_07670, UCYN_01840, UCYN_09370, UCYN_05300, UCYN_08000, UCYN_11490, UCYN_12400

Subsystem: Porphyrin and chlorophyll metabolism